Pathway: Two-component system - Sulfolobus acidocaldarius N8
KEGG pathway sacn02020
Organism: Sulfolobus acidocaldarius N8 (Prokaryotes > Archaea > Thermoproteota > Sulfolobus)
Projected from a reference pathway through KEGG orthologs, so not all of it need apply to this organism.
Only part of this genome's gene assignments is listed here.
Class: Environmental Information Processing > Signal transduction

Two-component signal transduction systems enable bacteria to sense, respond, and adapt to changes in their environment or in their intracellular state. Each two-component system consists of a sensor protein-histidine kinase (HK) and a response regulator (RR). In the prototypical two-component pathway, the sensor HK phosphorylates its own conserved His residue in response to a signal(s) in the environment. Subsequently, the phosphoryl group of HK is transferred onto a specific Asp residue on the RR. The activated RR can then effect changes in cellular physiology, often by regulating gene expression. Two-component pathways thus often enable cells to sense and respond to stimuli by inducing changes in transcription.

Genes:
* SacN8_10485: NAD-dependent malic enzyme [K00027; EC 1.1.1.38]
* SacN8_04675: acetyl-CoA acetyltransferase [K00626; EC 2.3.1.9]
* SacN8_05455: acetyl-CoA acetyltransferase [K00626; EC 2.3.1.9]
* SacN8_06640: acetyl-CoA acetyltransferase [K00626; EC 2.3.1.9]
* SacN8_08400: nonspecific lipid-transfer protein [K00626; EC 2.3.1.9]
* SacN8_10770: acetyl-CoA acetyltransferase [K00626; EC 2.3.1.9]
* SacN8_10875: acetyl-CoA acetyltransferase [K00626; EC 2.3.1.9]
* SacN8_10880: acetyl-CoA acetyltransferase [K00626; EC 2.3.1.9]
* SacN8_11155: acetyl-CoA acetyltransferase [K00626; EC 2.3.1.9]
* SacN8_01530: citryl-CoA lyase beta subunit-like protein [K01644; EC 4.1.3.34]
* SacN8_02725: glutamine synthetase catalytic region [K01915; EC 6.3.1.2]
* SacN8_07195: glutamine synthetase, type I [K01915; EC 6.3.1.2]
* SacN8_10420: glutamate--ammonia ligase [K01915; EC 6.3.1.2]
* SacN8_02260: hypothetical protein [K05966; EC 2.4.2.52]
